AGORA2 Blautia nov ERR1022295: Vitamin B6 metabolism
Organism: Blautia nov ERR1022295
7 reactions and 4 genes.

reaction | equation | compartment | EC | gene rule | PMID
E4PD: Erythrose 4-phosphate dehydrogenase | D-Erythrose 4-phosphate + H2O + NAD+ <=> 4-Phospho-D-erythronate + 2 H+ + NADH | cytosol | 1.2.1.72 | ERR1022295.contigs.RAST.CDS.1564 | -
PLPS: Pyridoxine biosynthesis glutamine amidotransferase | Glyceraldehyde 3-phosphate + L-glutamine + D-ribulose 5-phosphate(2-) => L-glutamate + 3 H2O + H+ + phosphate + Pyridoxal 5-phosphate | cytosol | 2.4.2.- | - | -
OHPBAT: O-Phospho-4-hydroxy-L-threonine:2-oxoglutarate aminotransferase | L-glutamate + 2-Oxo-3-hydroxy-4-phosphobutanoate <=> 2-Oxoglutarate + O-Phospho-4-hydroxy-L-threonine | cytosol | 2.6.1.52 | ERR1022295.contigs.RAST.CDS.2104 | -
4HTHRS: 4-Hydroxy-L-threonine synthase | H2O + O-Phospho-4-hydroxy-L-threonine => 4-Hydroxy-L-threonine + phosphate | cytosol | 4.2.3.1 | ERR1022295.contigs.RAST.CDS.1818 | -
PYDAMK: Pyridoxamine Kinase | ATP + Pyridoxamine => ADP + H+ + Pyridoxamine 5-phosphate | cytosol | 2.7.1.35 | ERR1022295.contigs.RAST.CDS.2162 | -
PYDXK: Pyridoxal Kinase | ATP + Pyridoxal => ADP + H+ + Pyridoxal 5-phosphate | cytosol | 2.7.1.35 | ERR1022295.contigs.RAST.CDS.2162 | -
PYDXNK: Pyridoxine Kinase | ATP + Pyridoxine => ADP + H+ + Pyridoxine 5-phosphate | cytosol | 2.7.1.35 | ERR1022295.contigs.RAST.CDS.2162 | -